One subsystem of AGORA2 Enterococcus faecium E2369, a genome-scale metabolic model of Enterococcus faecium E2369, version 2.01: 57 reactions and 31 genes.

reaction | equation | compartment | EC | gene rule | PMID
Adenylate Kinase | AMP + ATP <=> 2 ADP | cytosol | 2.7.4.3 | 1138932.3.2337_17.peg | -
Adentylate Kinase (GTP) | AMP + GTP <=> ADP + GDP | cytosol | 2.7.4.10, 2.7.4.4 | 1138932.3.2337_17.peg | -
Adenylate Cyclase | ATP => 3,5-cyclic AMP(1-) + Diphosphate | cytosol | 4.6.1.1 | OM5_RS13020 or OM5_RS13020 | -
ADPribose Diphosphatase | ADPribose + H2O => AMP + 2 H+ + alpha-D-Ribose 5-phosphate | cytosol | 3.6.1.13 | OM5_RS14215 | -
3, 5-Bisphosphate Nucleotidase | H2O + adenosine 3,5-bismonophosphate(4-) => AMP + phosphate | cytosol | 3.1.3.7, 3.1.3.97 | - | -
ATPcytidine 5-Phosphotransferase | ATP + Cytidine => ADP + CMP + H+ | cytosol | 2.7.1.213, 2.7.1.48 | OM5_RS11470 | -
cytidine kinase (GTP) | Cytidine + GTP => CMP + GDP + H+ | cytosol | 2.7.1.213, 2.7.1.48 | OM5_RS11470 | -
Cytidylate Kinase (CMP) | ATP + CMP <=> ADP + CDP | cytosol | 2.7.4.14, 2.7.4.25 | OM5_RS08830 | -
adenylate kinase (CTP) | AMP + CTP <=> ADP + CDP | cytosol | - | 1138932.3.2337_17.peg | -
Nucleoside-Diphosphate Kinase (ATP:CDP) | ATP + CDP <=> ADP + CTP | cytosol | 2.7.4.6 | OM5_RS14675 | -
ribonucleoside-triphosphate reductase (CTP) | CTP + Reduced thioredoxin => dCTP + H2O + Oxidized thioredoxin | cytosol | 1.17.4.2 | OM5_RS16550 | -
adenylate kinase (dCTP) | AMP + dCTP <=> ADP + dCDP | cytosol | - | 1138932.3.2337_17.peg | -
Cytidylate Kinase (dCMP) | ATP + dCMP <=> ADP + dCDP | cytosol | 2.7.4.13, 2.7.4.14, 2.7.4.25 | OM5_RS08830 | -
Nucleoside-Diphosphate Kinase (ATP:dCDP) | ATP + dCDP <=> ADP + dCTP | cytosol | 2.7.4.6 | OM5_RS14675 | -
Ribonucleoside-Diphosphate Reductase (CDP) | CDP + Reduced thioredoxin => dCDP + H2O + Oxidized thioredoxin | cytosol | 1.17.4.1 | OM5_RS12830 and OM5_RS14765 and OM5_RS12825 | -
Deoxyadenosine Kinase | ATP + 2-deoxyadenosine => ADP + dAMP(2-) + H+ | cytosol | 2.7.1.145, 2.7.1.74, 2.7.1.76 | (OM5_RS11735 or OM5_RS12495 or OM5_RS14635) and (OM5_RS14635 or OM5_RS11735 or OM5_RS12495) | -
ATP:AMP Phosphotransferase Ec:2.7.4.11 | ATP + dAMP(2-) <=> ADP + dADP | cytosol | 2.7.4.11 | OM5_RS17065 | -
adenylate kinase (dATP) | AMP + dATP <=> ADP + dADP | cytosol | - | 1138932.3.2337_17.peg | -
guanylate kinase (GMPdATP) | dATP + GMP <=> dADP + GDP | cytosol | 2.7.4.8 | OM5_RS10400 or OM5_RS17680 | -
Nucleoside-Diphosphate Kinase (ATP:dADP) | ATP + dADP <=> ADP + dATP | cytosol | 2.7.4.6 | OM5_RS14675 | -
Deoxyuridine Kinase (ATP:Deoxyuridine) | ATP + Deoxyuridine => ADP + dUMP + H+ | cytosol | 2.7.1.145, 2.7.1.21 | OM5_RS15475 | -
Thymidylate Synthase | dUMP + 5,10-Methylenetetrahydrofolate => 7,8-Dihydrofolate + dTMP | cytosol | 2.1.1.45 | 1138932.3.677_20.peg | -
DTMP Kinase | ATP + dTMP => ADP + dTDP | cytosol | 2.7.4.12, 2.7.4.13, 2.7.4.9 | OM5_RS16590 | -
adenylate kinase (dTTP) | AMP + dTTP <=> ADP + dTDP | cytosol | - | 1138932.3.2337_17.peg | -
Nucleoside-Diphosphate Kinase (ATP:dTDP) | ATP + dTDP <=> ADP + dTTP | cytosol | 2.7.4.6 | OM5_RS14675 | -
Deoxyuridine Phosphorylase | Deoxyuridine + phosphate <=> 2-Deoxy-D-ribose 1-phosphate + uracil | cytosol | 2.4.2.1, 2.4.2.2, 2.4.2.3, 2.4.2.4 | (OM5_RS17215 or OM5_RS17220) or OM5_RS17260 | -
Nucleoside-Diphosphate Kinase (ATP:GDP) | ATP + GDP <=> ADP + GTP | cytosol | 2.7.4.6 | OM5_RS14675 | -
Nucleoside-Diphosphate Kinase (ATP:UDP) | ATP + UDP <=> ADP + UTP | cytosol | 2.7.4.6 | 1138932.3.1830_16.peg | -
CTP Synthase (NH3) | ATP + Ammonium + UTP => ADP + CTP + 2 H+ + phosphate | cytosol | 6.3.4.2 | OM5_RS16685 | -
UTPcytidine 5-phosphotransferase | Cytidine + UTP => CMP + H+ + UDP | cytosol | 2.7.1.48 | OM5_RS11470 | -
ribonucleoside-triphosphate reductase (UTP) | Reduced thioredoxin + UTP => dUTP + H2O + Oxidized thioredoxin | cytosol | 1.17.4.2 | OM5_RS16550 | -
adenylate kinase (dUTP) | AMP + dUTP <=> ADP + dUDP | cytosol | - | 1138932.3.2337_17.peg | -
Nucleoside-Diphosphate Kinase (ATP:dUDP) | ATP + dUDP <=> ADP + dUTP | cytosol | 2.7.4.6 | OM5_RS14675 | -
Uridine triphosphate:AMP phosphotransferase | AMP + UTP <=> ADP + UDP | cytosol | 2.7.4.10 | 1138932.3.2337_17.peg | -
Purine-Nucleoside Phosphorylase (Adenosine) | Adenosine + phosphate <=> Adenine + alpha-D-Ribose 1-phosphate | cytosol | 2.4.2.1 | OM5_RS17220 or OM5_RS17215 | -
adenine deaminase | Adenine + H2O + H+ => Hypoxanthine + Ammonium | cytosol | 3.5.4.2 | OM5_RS13215 | -
Purine-Nucleoside Phosphorylase (Xanthosine) | phosphate + xanthosine <=> alpha-D-Ribose 1-phosphate + Xanthine | cytosol | 2.4.2.-, 2.4.2.1 | OM5_RS17215 or OM5_RS17220 | -
Ribonucleoside-Diphosphate Reductase (ADP) | ADP + Reduced thioredoxin => dADP + H2O + Oxidized thioredoxin | cytosol | 1.17.4.1 | OM5_RS12830 and OM5_RS14765 and OM5_RS12825 | -
Ribonucleoside-Diphosphate Reductase (GDP) | GDP + Reduced thioredoxin => dGDP + H2O + Oxidized thioredoxin | cytosol | 1.17.4.1 | OM5_RS14765 and OM5_RS12825 and OM5_RS12830 | -
adenylate kinase (dGTP) | AMP + dGTP <=> ADP + dGDP | cytosol | - | 1138932.3.2337_17.peg | -
Deoxyguanylate Kinase (dGMP:ATP) | ATP + dGMP <=> ADP + dGDP | cytosol | 2.7.4.12, 2.7.4.13, 2.7.4.8 | OM5_RS17680 or OM5_RS10400 | -
Nucleoside-Diphosphate Kinase (ATP:dGDP) | ATP + dGDP <=> ADP + dGTP | cytosol | 2.7.4.6 | OM5_RS14675 | -
Nucleoside triphosphate tripolyhydrolase | dGTP + H2O => Deoxyguanosine + triphosphate(5-) | cytosol | 3.1.5.1 | OM5_RS05630 | -
ATP:Deoxyguanosine 5-Phosphotransferase | ATP + Deoxyguanosine => ADP + dGMP + H+ | cytosol | 2.7.1.113 | (OM5_RS11735 or OM5_RS12495 or OM5_RS14635) and (OM5_RS12495 or OM5_RS11735 or OM5_RS14635) | -
adenylate kinase (Inorganic triphosphate) | AMP + triphosphate(5-) <=> ADP + Diphosphate | cytosol | 2.7.4.3 | OM5_RS17065 | -
Ribonucleoside-Diphosphate Reductase (UDP) | Reduced thioredoxin + UDP => dUDP + H2O + Oxidized thioredoxin | cytosol | 1.17.4.1 | OM5_RS12830 and OM5_RS12825 and OM5_RS14765 | -
ribonucleoside-triphosphate reductase (ATP) | ATP + Reduced thioredoxin => dATP + H2O + Oxidized thioredoxin | cytosol | 1.17.4.2 | OM5_RS16550 | -
ribonucleoside-triphosphate reductase (GTP) | GTP + Reduced thioredoxin => dGTP + H2O + Oxidized thioredoxin | cytosol | 1.17.4.2 | OM5_RS16550 | -
Thymidine Kinase (ATP:Thymidine) | ATP + Thymidine => ADP + dTMP + H+ | cytosol | 2.7.1.145, 2.7.1.21 | OM5_RS15475 | -
uridylate kinase (UMP) | ATP + UMP => ADP + UDP | cytosol | 2.7.4.22 | 1138932.3.139_15.peg | -
Adenylosuccinate Synthase | L-aspartate + GTP + IMP => N6-(1,2-Dicarboxyethyl)-AMP + GDP + 2 H+ + phosphate | cytosol | 6.3.4.4 | 1138932.3.2403.peg | -
ITPcytidine 5-phosphotransferase | Cytidine + ITP(3-) => CMP + H+ + IDP(3-) | cytosol | 2.7.4.14 | OM5_RS08830 | -
Nucleoside-Diphosphate Kinase (ATP:IDP) | ATP + IDP(3-) <=> ADP + ITP(3-) | cytosol | 2.7.4.6 | OM5_RS14675 | -
Guanylate Kinase (GMP:ATP) | ATP + GMP <=> ADP + GDP | cytosol | 2.7.4.8 | OM5_RS10400 or OM5_RS17680 | -
GMP Reductase | GMP + 2 H+ + NADPH => IMP + NADP+ + Ammonium | cytosol | 1.7.1.7 | 1138932.3.776.peg | -
IMP Dehydrogenase | H2O + IMP + NAD+ => H+ + NADH + Xanthosine 5-phosphate | cytosol | 1.1.1.205 | 1138932.3.2382_19.peg | -
GMP Synthase | ATP + L-glutamine + H2O + Xanthosine 5-phosphate => AMP + L-glutamate + GMP + 2 H+ + Diphosphate | cytosol | 6.3.5.2 | 1138932.3.2429_17.peg | -

Subsystem: Nucleotide interconversion